Pentose phosphate pathway in Erysipelotrichaceae nov ERR2230108
Subsystem of AGORA2 Erysipelotrichaceae nov ERR2230108, a genome-scale metabolic model of Erysipelotrichaceae nov ERR2230108, version 2.01. It holds 14 reactions and 21 genes.

1. Deoxyribokinase (DRBK), EC 2.7.1.15
   ATP + 2-deoxy-D-ribose → 2-deoxy-D-ribose 5-phosphate(2-) + ADP + H+  (cytosol)
   Genes: ERR2230108.contigs.RAST.CDS.2626
   Rhea 30874; KEGG R02750; MetaNetX MNXR97781

2. 2-Deoxy-D-ribose-5-phosphate acetaldehyde-lyase (DRPAr), EC 4.1.2.4
   2-deoxy-D-ribose 5-phosphate(2-) ⇌ Acetaldehyde + Glyceraldehyde 3-phosphate  (cytosol)
   Genes: ERR2230108.contigs.RAST.CDS.1256
   MetaNetX MNXR50871

3. Transaldolase (TALA), EC 2.2.1.2
   Glyceraldehyde 3-phosphate + Sedoheptulose 7-phosphate ⇌ D-Erythrose 4-phosphate + D-Fructose 6-phosphate  (cytosol)
   Genes: ERR2230108.contigs.RAST.CDS.1220 or ERR2230108.contigs.RAST.CDS.1041 or ERR2230108.contigs.RAST.CDS.2322 or ERR2230108.contigs.RAST.CDS.1516
   KEGG R01827; MetaNetX MNXR104715

4. Sedoheptulose 1,7-bisphosphate D-glyceraldehyde-3-phosphate-lyase (FBA3), EC 4.1.2.13
   Sedoheptulose 1,7-bisphosphate ⇌ Dihydroxyacetone phosphate + D-Erythrose 4-phosphate  (cytosol)
   Genes: ERR2230108.contigs.RAST.CDS.2072
   MetaNetX MNXR2186

5. Transketolase (TKT2), EC 2.2.1.1
   D-Erythrose 4-phosphate + D-xylulose 5-phosphate(2-) ⇌ D-Fructose 6-phosphate + Glyceraldehyde 3-phosphate  (cytosol)
   Genes: ERR2230108.contigs.RAST.CDS.2940
   KEGG R01830; MetaNetX MNXR104869

6. Transketolase (TKT1), EC 2.2.1.1
   alpha-D-Ribose 5-phosphate + D-xylulose 5-phosphate(2-) ⇌ Glyceraldehyde 3-phosphate + Sedoheptulose 7-phosphate  (cytosol)
   Genes: ERR2230108.contigs.RAST.CDS.2940
   MetaNetX MNXR104868

7. ATPSedoheptulose 7-phosphate 1-phosphotransferase (PFK_3), EC 2.7.1.11
   ATP + Sedoheptulose 7-phosphate → ADP + H+ + Sedoheptulose 1,7-bisphosphate  (cytosol)
   Genes: ERR2230108.contigs.RAST.CDS.561 or ERR2230108.contigs.RAST.CDS.375 or ERR2230108.contigs.RAST.CDS.1074 or ERR2230108.contigs.RAST.CDS.325 or ERR2230108.contigs.RAST.CDS.164
   MetaNetX MNXR4174

8. 2-Deoxy-D-Ribose 1-Phosphate 1, 5-Phosphomutase Ec:5.4.2.7 (r0570)
   2-Deoxy-D-ribose 1-phosphate ⇌ 2-deoxy-D-ribose 5-phosphate(2-)  (cytosol)
   Genes: ERR2230108.contigs.RAST.CDS.2913
   MetaNetX MNXR4396

9. 6-Phosphogluconolactonase (PGL), EC 3.1.1.31
   6-phospho-D-glucono-1,5-lactone + H2O → 6-Phospho-D-gluconate + H+  (cytosol)
   Genes: ERR2230108.contigs.RAST.CDS.1104 or ERR2230108.contigs.RAST.CDS.2361
   Rhea 12559; KEGG R02035; MetaNetX MNXR102539

10. Phosphopentomutase (PPM), EC 5.4.2.-, 5.4.2.2, 5.4.2.7
   alpha-D-Ribose 1-phosphate ⇌ alpha-D-Ribose 5-phosphate  (cytosol)
   Genes: ERR2230108.contigs.RAST.CDS.2913
   MetaNetX MNXR103115

11. Phosphoribosylpyrophosphate Synthetase (PRPPS), EC 2.7.6.1
   ATP + alpha-D-Ribose 5-phosphate ⇌ AMP + H+ + 5-Phospho-alpha-D-ribose 1-diphosphate  (cytosol)
   Genes: ERR2230108.contigs.RAST.CDS.837
   MetaNetX MNXR103215

12. Ribose-5-Phosphate Isomerase (RPI), EC 5.3.1.6
   alpha-D-Ribose 5-phosphate ⇌ D-ribulose 5-phosphate(2-)  (cytosol)
   Genes: ERR2230108.contigs.RAST.CDS.1692
   MetaNetX MNXR104084

13. Ribulose 5-Phosphate 3-Epimerase (RPE), EC 5.1.3.1
   D-ribulose 5-phosphate(2-) ⇌ D-xylulose 5-phosphate(2-)  (cytosol)
   Genes: ERR2230108.contigs.RAST.CDS.1306 or ERR2230108.contigs.RAST.CDS.1888 or ERR2230108.contigs.RAST.CDS.714
   KEGG R01529; MetaNetX MNXR104083

14. Ribokinase (RBK), EC 2.7.1.15
   ATP + D-ribose → ADP + H+ + alpha-D-Ribose 5-phosphate  (cytosol)
   Genes: ERR2230108.contigs.RAST.CDS.2626
   MetaNetX MNXR103431

Genes: ERR2230108.contigs.RAST.CDS.2626, ERR2230108.contigs.RAST.CDS.1256, ERR2230108.contigs.RAST.CDS.2072, ERR2230108.contigs.RAST.CDS.561, ERR2230108.contigs.RAST.CDS.375, ERR2230108.contigs.RAST.CDS.1074, ERR2230108.contigs.RAST.CDS.325, ERR2230108.contigs.RAST.CDS.164, ERR2230108.contigs.RAST.CDS.1104, ERR2230108.contigs.RAST.CDS.2361, ERR2230108.contigs.RAST.CDS.2913, ERR2230108.contigs.RAST.CDS.837, ERR2230108.contigs.RAST.CDS.1306, ERR2230108.contigs.RAST.CDS.1888, ERR2230108.contigs.RAST.CDS.714, ERR2230108.contigs.RAST.CDS.1692, ERR2230108.contigs.RAST.CDS.1220, ERR2230108.contigs.RAST.CDS.1041, ERR2230108.contigs.RAST.CDS.2322, ERR2230108.contigs.RAST.CDS.1516, ERR2230108.contigs.RAST.CDS.2940